One subsystem of EX_glc__D_e10.0-EX_ade_e8.33Context_Model (extrevaro/e-merlin), a genome-scale metabolic model of Escherichia coli str. K-12 substr. MG1655: 71 reactions and 38 genes.
The model file names no subsystems; reactions are grouped by the subsystem or pathway that their identifiers have in BiGG, VMH, KEGG or MetaCyc, so a group may be only a fragment of its pathway.

1. 3-hydroxyacyl-[acyl-carrier-protein] dehydratase (n-C10:0), EC 2.3.1.-, 2.3.1.85, 2.3.1.86
   (R)-3-Hydroxydecanoyl-[acyl-carrier protein] => H2O + Trans-Dec-2-enoyl-[acyl-carrier protein]  (cytosol)
   Genes: fabZ [b0180] or fabA [b0954]

2. Trans-2-decenoyl-ACP isomerase
   Trans-Dec-2-enoyl-[acyl-carrier protein] <=> Cis-dec-3-enoyl-[acyl-carrier protein] (n-C10:1)  (cytosol)
   Genes: fabA [b0954]

3. 3-oxoacyl-[acyl-carrier-protein] synthase (n-C12:1), EC 2.3.1.41
   Cis-dec-3-enoyl-[acyl-carrier protein] (n-C10:1) + H+ + Malonyl-[acyl-carrier protein] => 3-oxo-cis-dodec-5-enoyl-[acyl-carrier protein] + Acyl carrier protein + CO2  (cytosol)
   Genes: fabB [b2323]

4. Acyl-[acyl-carrier-protein] synthetase (n-C14:0), EC 6.2.1.20
   Acyl carrier protein + ATP C10H12N5O13P3 + Tetradecanoate (n-C14:0) => AMP C10H12N5O7P + Myristoyl-ACP (n-C14:0ACP) + Diphosphate  (cytosol)
   Genes: acpP [b1094] and aas [b2836]

5. 3-oxoacyl-[acyl-carrier-protein] synthase (n-C16:0), EC 2.3.1.86
   H+ + Malonyl-[acyl-carrier protein] + Myristoyl-ACP (n-C14:0ACP) => 3-Oxohexadecanoyl-[acyl-carrier protein] + Acyl carrier protein + CO2  (cytosol)
   Genes: fabF [b1095] or fabB [b2323]

6. Acyl-[acyl-carrier-protein] synthetase  (n-C16:0), EC 6.2.1.20
   Acyl carrier protein + ATP C10H12N5O13P3 + Hexadecanoate (n-C16:0) => AMP C10H12N5O7P + Palmitoyl-ACP (n-C16:0ACP) + Diphosphate  (cytosol)
   Genes: acpP [b1094] and aas [b2836]

7. 3-oxoacyl-[acyl-carrier-protein] synthase (n-C18:0), EC 2.3.1.41
   H+ + Malonyl-[acyl-carrier protein] + Palmitoyl-ACP (n-C16:0ACP) => 3-Oxooctadecanoyl-[acyl-carrier protein] + Acyl carrier protein + CO2  (cytosol)
   Genes: fabF [b1095] or fabB [b2323]

8. Acyl-[acyl-carrier-protein] synthetase  (n-C16:1)
   Acyl carrier protein + ATP C10H12N5O13P3 + Hexadecenoate (n-C16:1) => AMP C10H12N5O7P + Cis-hexadec-9-enoyl-[acyl-carrier protein] (n-C16:1) + Diphosphate  (cytosol)
   Genes: acpP [b1094] and aas [b2836]

9. 3-oxoacyl-[acyl-carrier-protein] synthase (n-C18:1), EC 2.3.1.179
   H+ + Cis-hexadec-9-enoyl-[acyl-carrier protein] (n-C16:1) + Malonyl-[acyl-carrier protein] => 3-oxo-cis-vacc-11-enoyl-[acyl-carrier protein] + Acyl carrier protein + CO2  (cytosol)
   Genes: fabF [b1095]

10. Acyl-[acyl-carrier-protein] synthetase  (n-C18:1)
   Acyl carrier protein + ATP C10H12N5O13P3 + Octadecenoate (n-C18:1) => AMP C10H12N5O7P + Cis-octadec-11-enoyl-[acyl-carrier protein] (n-C18:1) + Diphosphate  (cytosol)
   Genes: acpP [b1094] and aas [b2836]

11. Acyl-[acyl-carrier-protein] synthetase  (n-C12:0), EC 6.2.1.
   Acyl carrier protein + ATP C10H12N5O13P3 + Dodecanoate (n-C12:0) => AMP C10H12N5O7P + Dodecanoyl-ACP (n-C12:0ACP) + Diphosphate  (cytosol)
   Genes: acpP [b1094] and aas [b2836]

12. 3-oxoacyl-[acyl-carrier-protein] synthase (n-C14:0), EC 2.3.1.86
   Dodecanoyl-ACP (n-C12:0ACP) + H+ + Malonyl-[acyl-carrier protein] => 3-Oxotetradecanoyl-[acyl-carrier protein] + Acyl carrier protein + CO2  (cytosol)
   Genes: fabF [b1095] or fabB [b2323]

13. 3-oxoacyl-[acyl-carrier-protein] reductase (n-C14:0), EC 1.1.1.100, 2.3.1.-, 2.3.1.85
   3-Oxotetradecanoyl-[acyl-carrier protein] + H+ + NADPH <=> (R)-3-Hydroxytetradecanoyl-[acyl-carrier protein] + NADP+  (cytosol)
   Genes: fabG [b1093]

14. 3-hydroxyacyl-[acyl-carrier-protein] dehydratase (n-C14:0), EC 2.3.1.-, 2.3.1.85, 2.3.1.86
   (R)-3-Hydroxytetradecanoyl-[acyl-carrier protein] => H2O + Trans-Tetradec-2-enoyl-[acyl-carrier protein]  (cytosol)
   Genes: fabZ [b0180] or fabA [b0954]

15. 3-hydroxyacyl-[acyl-carrier-protein] dehydratase (n-C12:0), EC 2.3.1.-, 2.3.1.85, 2.3.1.86
   (R)-3-Hydroxydodecanoyl-[acyl-carrier protein] => H2O + Trans-Dodec-2-enoyl-[acyl-carrier protein]  (cytosol)
   Genes: fabZ [b0180] or fabA [b0954]

16. 3-hydroxyacyl-[acyl-carrier-protein] dehydratase (n-C12:1), EC 4.2.1.61
   (R)-3-hydroxy-cis-dodec-5-enoyl-[acyl-carrier protein] => H2O + Trans-3-cis-5-dodecenoyl-[acyl-carrier protein]  (cytosol)
   Genes: fabZ [b0180] or fabA [b0954]

17. 3-hydroxyacyl-[acyl-carrier-protein] dehydratase (n-C14:1), EC 4.2.1.61
   (R)-3-hydroxy-cis-myristol-7-eoyl-[acyl-carrier protein] => H2O + Trans-3-cis-7-myristoleoyl-[acyl-carrier protein]  (cytosol)
   Genes: fabZ [b0180] or fabA [b0954]

18. 3-hydroxyacyl-[acyl-carrier-protein] dehydratase (n-C16:0), EC 2.3.1.-, 2.3.1.85, 2.3.1.86
   R-3-hydroxypalmitoyl-[acyl-carrier protein] => H2O + Trans-Hexadec-2-enoyl-[acyl-carrier protein]  (cytosol)
   Genes: fabZ [b0180] or fabA [b0954]

19. 3-hydroxyacyl-[acyl-carrier-protein] dehydratase (n-C16:1), EC 4.2.1.61
   (R)-3-hydroxy-cis-palm-9-eoyl-[acyl-carrier protein] => H2O + Trans-3-cis-9-palmitoleoyl-[acyl-carrier protein]  (cytosol)
   Genes: fabZ [b0180] or fabA [b0954]

20. 3-hydroxyacyl-[acyl-carrier-protein] dehydratase (n-C18:0), EC 2.3.1.-, 4.2.1.-, 4.2.1.61
   (R)-3-Hydroxyoctadecanoyl-[acyl-carrier protein] => H2O + Trans-octadec-2-enoyl-[acyl-carrier protein]  (cytosol)
   Genes: fabZ [b0180] or fabA [b0954]

21. 3-hydroxyacyl-[acyl-carrier-protein] dehydratase (n-C18:1), EC 4.2.1.61
   (R)-3-hydroxy-cis-vacc-11-enoyl-[acyl-carrier protein] => H2O + Trans-3-cis-11-vacceoyl-[acyl-carrier protein]  (cytosol)
   Genes: fabZ [b0180] or fabA [b0954]

22. 3-hydroxyacyl-[acyl-carrier-protein] dehydratase (n-C4:0), EC 4.2.1.58
   (3R)-3-Hydroxyacyl-[acyl-carrier protein] => But-2-enoyl-[acyl-carrier protein] + H2O  (cytosol)
   Genes: fabZ [b0180] or fabA [b0954]

23. 3-hydroxyacyl-[acyl-carrier-protein] dehydratase (n-C6:0), EC 2.3.1.-, 2.3.1.85, 2.3.1.86
   (R)-3-Hydroxyhexanoyl-[acyl-carrier protein] => H2O + Trans-Hex-2-enoyl-[acyl-carrier protein]  (cytosol)
   Genes: fabZ [b0180] or fabA [b0954]

24. 3-hydroxyacyl-[acyl-carrier-protein] dehydratase (n-C8:0), EC 2.3.1.-, 2.3.1.85, 2.3.1.86
   (R)-3-Hydroxyoctanoyl-[acyl-carrier protein] => H2O + Trans-Oct-2-enoyl-[acyl-carrier protein]  (cytosol)
   Genes: fabZ [b0180] or fabA [b0954]

25. 3-oxoacyl-[acyl-carrier-protein] synthase (n-C10:0), EC 2.3.1.86
   H+ + Malonyl-[acyl-carrier protein] + Octanoyl-ACP (n-C8:0ACP) => 3-Oxodecanoyl-[acyl-carrier protein] + Acyl carrier protein + CO2  (cytosol)
   Genes: fabF [b1095] or fabB [b2323]

26. 3-oxoacyl-[acyl-carrier-protein] synthase (n-C12:0), EC 2.3.1.86
   Decanoyl-ACP (n-C10:0ACP) + H+ + Malonyl-[acyl-carrier protein] => 3-Oxododecanoyl-[acyl-carrier protein] + Acyl carrier protein + CO2  (cytosol)
   Genes: fabF [b1095] or fabB [b2323]

27. 3-oxoacyl-[acyl-carrier-protein] synthase (n-C14:1), EC 2.3.1.41
   Cis-dodec-5-enoyl-[acyl-carrier protein] (n-C12:1) + H+ + Malonyl-[acyl-carrier protein] => 3-oxo-cis-myristol-7-eoyl-[acyl-carrier protein] + Acyl carrier protein + CO2  (cytosol)
   Genes: fabB [b2323]

28. 3-oxoacyl-[acyl-carrier-protein] synthase (n-C16:1), EC 2.3.1.41
   H+ + Malonyl-[acyl-carrier protein] + Cis-tetradec-7-enoyl-[acyl-carrier protein] (n-C14:1) => 3-oxo-cis-palm-9-eoyl-[acyl-carrier protein] + Acyl carrier protein + CO2  (cytosol)
   Genes: fabB [b2323]

29. UDP-N-acetyl-D-mannosaminuronic acid transferase, EC 2.4.1.180
   UDP-N-acetyl-D-mannosaminouronate + Undecaprenyl diphospho N-acetyl-glucosamine => H+ + UDP C9H11N2O12P2 + Undecaprenyl-diphospho-N-acetylglucosamine-N-acetylmannosaminuronate  (cytosol)
   Genes: rffM [b3794]

30. 3-oxoacyl-[acyl-carrier-protein] synthase (n-C6:0), EC 2.3.1.86
   Butyryl-ACP (n-C4:0ACP) + H+ + Malonyl-[acyl-carrier protein] => 3-Oxohexanoyl-[acyl-carrier protein] + Acyl carrier protein + CO2  (cytosol)
   Genes: fabF [b1095] or fabB [b2323]

31. 3-oxoacyl-[acyl-carrier-protein] synthase (n-C8:0), EC 2.3.1.86
   H+ + Hexanoyl-ACP (n-C6:0ACP) + Malonyl-[acyl-carrier protein] => 3-Oxooctanoyl-[acyl-carrier protein] + Acyl carrier protein + CO2  (cytosol)
   Genes: fabF [b1095] or fabB [b2323]

32. D-alanine-D-alanine ligase (reversible), EC 6.3.2.4
   2 D-Alanine + ATP C10H12N5O13P3 <=> ADP C10H12N5O10P2 + D-Alanyl-D-alanine + H+ + Phosphate  (cytosol)
   Genes: ddlB [b0092] or ddlA [b0381]

33. UDP-N-acetylmuramoyl-L-alanyl-D-glutamyl-meso-2,6-diaminopimeloyl-D-alanyl-D-alanine synthetase, EC 6.3.2.10
   D-Alanyl-D-alanine + ATP C10H12N5O13P3 + UDP-N-acetylmuramoyl-L-alanyl-D-gamma-glutamyl-meso-2,6-diaminopimelate => ADP C10H12N5O10P2 + H+ + Phosphate + UDP-N-acetylmuramoyl-L-alanyl-D-glutamyl-meso-2,6-diaminopimeloyl-D-alanyl-D-alanine  (cytosol)
   Genes: murF [b0086]

34. Phospho-N-acetylmuramoyl-pentapeptide-transferase (meso-2,6-diaminopimelate), EC 2.7.8.13
   Undecaprenyl phosphate + UDP-N-acetylmuramoyl-L-alanyl-D-glutamyl-meso-2,6-diaminopimeloyl-D-alanyl-D-alanine => Undecaprenyl-diphospho-N-acetylmuramoyl-L-alanyl-D-glutamyl-meso-2,6-diaminopimeloyl-D-alanyl-D-alanine + UMP C9H11N2O9P  (cytosol)
   Genes: mraY [b0087]

35. UDP-N-acetylglucosamine-N-acetylmuramyl-(pentapeptide)pyrophosphoryl-undecaprenol N-acetylglucosamine transferase, EC 2.4.1.227
   UDP-N-acetyl-D-glucosamine + Undecaprenyl-diphospho-N-acetylmuramoyl-L-alanyl-D-glutamyl-meso-2,6-diaminopimeloyl-D-alanyl-D-alanine => H+ + Undecaprenyl-diphospho-N-acetylmuramoyl-(N-acetylglucosamine)-L-ala-D-glu-meso-2,6-diaminopimeloyl-D-ala-D-ala + UDP C9H11N2O12P2  (cytosol)
   Genes: murG [b0090]

36. Glucosamine-1-phosphate N-acetyltransferase, EC 2.3.1.157, 2.3.1.4
   Acetyl-CoA + D-Glucosamine 1-phosphate => N-Acetyl-D-glucosamine 1-phosphate + CoA + H+  (cytosol)
   Genes: glmU [b3730]

37. UDP-N-acetylglucosamine diphosphorylase, EC 2.7.7.23
   N-Acetyl-D-glucosamine 1-phosphate + H+ + UTP C9H11N2O15P3 => Diphosphate + UDP-N-acetyl-D-glucosamine  (cytosol)
   Genes: glmU [b3730]

38. UDP-N-acetylglucosamine 1-carboxyvinyltransferase, EC 2.5.1.7
   Phosphoenolpyruvate + UDP-N-acetyl-D-glucosamine => Phosphate + UDP-N-acetyl-3-O-(1-carboxyvinyl)-D-glucosamine  (cytosol)
   Genes: murA [b3189]

39. UDP-N-acetylenolpyruvoylglucosamine reductase, EC 1.3.1.98
   H+ + NADPH + UDP-N-acetyl-3-O-(1-carboxyvinyl)-D-glucosamine => NADP+ + UDP-N-acetylmuramate  (cytosol)
   Genes: murB [b3972]

40. UDP-N-acetylmuramoyl-L-alanine synthetase, EC 6.3.2.8
   L-Alanine + ATP C10H12N5O13P3 + UDP-N-acetylmuramate => ADP C10H12N5O10P2 + H+ + Phosphate + UDP-N-acetylmuramoyl-L-alanine  (cytosol)
   Genes: murC [b0091]

41. UDP-N-acetylmuramoyl-L-alanyl-D-glutamate synthetase, EC 6.3.2.9
   ATP C10H12N5O13P3 + D-Glutamate + UDP-N-acetylmuramoyl-L-alanine => ADP C10H12N5O10P2 + H+ + Phosphate + UDP-N-acetylmuramoyl-L-alanyl-D-glutamate  (cytosol)
   Genes: murD [b0088]

42. UDP-N-acetylmuramoyl-L-alanyl-D-glutamyl-meso-2,6-diaminopimelate synthetase, EC 6.3.2.13
   Meso-2,6-Diaminoheptanedioate + ATP C10H12N5O13P3 + UDP-N-acetylmuramoyl-L-alanyl-D-glutamate => ADP C10H12N5O10P2 + H+ + Phosphate + UDP-N-acetylmuramoyl-L-alanyl-D-gamma-glutamyl-meso-2,6-diaminopimelate  (cytosol)
   Genes: murE [b0085]

43. Fatty-acid-CoA ligase (decanoate transport via vectoral Co-A coupling)
   ATP C10H12N5O13P3 [cytosol] + CoA [cytosol] + Decanoate (n-C10:0) [periplasm] + H+ [periplasm] => AMP C10H12N5O7P [cytosol] + Decanoyl-CoA (n-C10:0CoA) [cytosol] + H+ [cytosol] + Diphosphate [cytosol]
   Genes: fadK [b1701] or fadD [b1805]

44. Fatty-acid-CoA ligase (dodecanoate transport via vectoral Co-A coupling)
   ATP C10H12N5O13P3 [cytosol] + CoA [cytosol] + Dodecanoate (n-C12:0) [periplasm] + H+ [periplasm] => AMP C10H12N5O7P [cytosol] + Dodecanoyl-CoA (n-C12:0CoA) [cytosol] + H+ [cytosol] + Diphosphate [cytosol]
   Genes: fadK [b1701] or fadD [b1805]

45. Fatty-acid-CoA thioesterase (dodecanoate), EC 3.1.2.2
   Dodecanoyl-CoA (n-C12:0CoA) + H2O => CoA + Dodecanoate (n-C12:0) + H+  (cytosol)
   Genes: tesB [b0452]

46. Fatty-acid-CoA ligase (tetradecanoate transport via vectoral Co-A coupling)
   ATP C10H12N5O13P3 [cytosol] + CoA [cytosol] + H+ [periplasm] + Tetradecanoate (n-C14:0) [periplasm] => AMP C10H12N5O7P [cytosol] + H+ [cytosol] + Diphosphate [cytosol] + Tetradecanoyl-CoA (n-C14:0CoA) [cytosol]
   Genes: fadK [b1701] or fadD [b1805]

47. Fatty-acid-CoA thioesterase (tetradecanoate), EC 3.1.2.2
   H2O + Tetradecanoyl-CoA (n-C14:0CoA) => CoA + H+ + Tetradecanoate (n-C14:0)  (cytosol)
   Genes: tesB [b0452]

48. Glucose-1-phosphate thymidylyltransferase, EC 2.7.7.24
   DTTP C10H13N2O14P3 + D-Glucose 1-phosphate + H+ => DTDPglucose + Diphosphate  (cytosol)
   Genes: rfbA [b2039] or rffH [b3789]

49. DTDPglucose 4,6-dehydratase, EC 4.2.1.46
   DTDPglucose => DTDP-4-dehydro-6-deoxy-D-glucose + H2O  (cytosol)
   Genes: rfbB [b2041] or rffG [b3788]

50. DTDP-4-dehydrorhamnose 3,5-epimerase, EC 5.1.3.13
   DTDP-4-dehydro-6-deoxy-D-glucose => DTDP-4-dehydro-6-deoxy-L-mannose  (cytosol)
   Genes: rfbC [b2038]

51. DTDP-4-dehydrorhamnose reductase, EC 1.1.1.133
   DTDP-4-dehydro-6-deoxy-L-mannose + H+ + NADPH => DTDP-L-rhamnose + NADP+  (cytosol)
   Genes: rfbD [b2040]

52. Fatty-acid-CoA ligase (tetradecenoate transport via vectoral Co-A coupling)
   ATP C10H12N5O13P3 [cytosol] + CoA [cytosol] + H+ [periplasm] + Tetradecenoate (n-C14:1) [periplasm] => AMP C10H12N5O7P [cytosol] + H+ [cytosol] + Diphosphate [cytosol] + Tetradecenoyl-CoA (n-C14:1CoA) [cytosol]
   Genes: fadK [b1701] or fadD [b1805]

53. Fatty-acid-CoA ligase (hexadecanoate transport via vectoral Co-A coupling)
   ATP C10H12N5O13P3 [cytosol] + CoA [cytosol] + H+ [periplasm] + Hexadecanoate (n-C16:0) [periplasm] => AMP C10H12N5O7P [cytosol] + H+ [cytosol] + Palmitoyl-CoA (n-C16:0CoA) [cytosol] + Diphosphate [cytosol]
   Genes: fadK [b1701] or fadD [b1805]

54. Fatty-acid-CoA thioesterase (hexadecanoate), EC 3.1.2.2, 3.1.2.22
   H2O + Palmitoyl-CoA (n-C16:0CoA) => CoA + H+ + Hexadecanoate (n-C16:0)  (cytosol)
   Genes: tesB [b0452]

55. Fatty-acid-CoA ligase (hexadecenoate transport via vectoral Co-A coupling)
   ATP C10H12N5O13P3 [cytosol] + CoA [cytosol] + H+ [periplasm] + Hexadecenoate (n-C16:1) [periplasm] => AMP C10H12N5O7P [cytosol] + H+ [cytosol] + Hexadecenoyl-CoA (n-C16:1CoA) [cytosol] + Diphosphate [cytosol]
   Genes: fadK [b1701] or fadD [b1805]

56. Fatty-acid-CoA thioesterase (hexadecenoate)
   H2O + Hexadecenoyl-CoA (n-C16:1CoA) => CoA + H+ + Hexadecenoate (n-C16:1)  (cytosol)
   Genes: tesB [b0452]

57. Fatty-acid-CoA ligase (octadecanoate transport via vectoral Co-A coupling)
   ATP C10H12N5O13P3 [cytosol] + CoA [cytosol] + H+ [periplasm] + Octadecanoate (n-C18:0) [periplasm] => AMP C10H12N5O7P [cytosol] + H+ [cytosol] + Diphosphate [cytosol] + Stearoyl-CoA (n-C18:0CoA) [cytosol]
   Genes: fadK [b1701] or fadD [b1805]

58. Fatty-acid-CoA ligase (octadecenoate transport via vectoral Co-A coupling)
   ATP C10H12N5O13P3 [cytosol] + CoA [cytosol] + H+ [periplasm] + Octadecenoate (n-C18:1) [periplasm] => AMP C10H12N5O7P [cytosol] + H+ [cytosol] + Octadecenoyl-CoA (n-C18:1CoA) [cytosol] + Diphosphate [cytosol]
   Genes: fadK [b1701] or fadD [b1805]

59. Fatty-acid-CoA thioesterase (octadecenoate)
   H2O + Octadecenoyl-CoA (n-C18:1CoA) => CoA + H+ + Octadecenoate (n-C18:1)  (cytosol)
   Genes: tesB [b0452]

60. Fatty-acid-CoA ligase (hexanoate transport via vectoral Co-A coupling)
   ATP C10H12N5O13P3 [cytosol] + CoA [cytosol] + H+ [periplasm] + Hexanoate (n-C6:0) [periplasm] => AMP C10H12N5O7P [cytosol] + H+ [cytosol] + Hexanoyl-CoA (n-C6:0CoA) [cytosol] + Diphosphate [cytosol]
   Genes: fadK [b1701] or fadD [b1805]

61. Fatty-acid-CoA ligase (octanoate transport via vectoral Co-A coupling)
   ATP C10H12N5O13P3 [cytosol] + CoA [cytosol] + H+ [periplasm] + Octanoate (n-C8:0) [periplasm] => AMP C10H12N5O7P [cytosol] + H+ [cytosol] + Octanoyl-CoA (n-C8:0CoA) [cytosol] + Diphosphate [cytosol]
   Genes: fadK [b1701] or fadD [b1805]

62. Fatty-acid-CoA thioesterase (octanoate)
   H2O + Octanoyl-CoA (n-C8:0CoA) => CoA + H+ + Octanoate (n-C8:0)  (cytosol)
   Genes: tesB [b0452]

63. UTP-glucose-1-phosphate uridylyltransferase (irreversible), EC 2.7.7.64, 2.7.7.9
   D-Glucose 1-phosphate + H+ + UTP C9H11N2O15P3 => Diphosphate + UDPglucose  (cytosol)
   Genes: galU [b1236]

64. Glutamate racemase, EC 5.1.1.3
   D-Glutamate <=> L-Glutamate  (cytosol)
   Genes: murI [b3967]

65. Glutamine-fructose-6-phosphate transaminase, EC 2.6.1.16
   D-Fructose 6-phosphate + L-Glutamine => D-Glucosamine 6-phosphate + L-Glutamate  (cytosol)
   Genes: glmS [b3729]

66. Phosphoglucosamine mutase, EC 5.4.2.10
   D-Glucosamine 1-phosphate <=> D-Glucosamine 6-phosphate  (cytosol)
   Genes: glmM [b3176]

67. Mannose-1-phosphate guanylyltransferase (GDP), EC 2.7.7.22
   GDP C10H12N5O11P2 + H+ + D-Mannose 1-phosphate => GDP-D-mannose + Phosphate  (cytosol)
   Genes: cpsB [b2049]

68. GDP-mannose mannosyl hydrolase
   GDP-D-mannose + H2O => GDP C10H12N5O11P2 + H+ + D-Mannose  (cytosol)
   Genes: gmm [b2051]

69. GDP-D-mannose dehydratase, EC 4.2.1.47
   GDP-D-mannose => GDP-4-dehydro-6-deoxy-D-mannose + H2O  (cytosol)
   Genes: gmd [b2053]

70. Undecaprenyl-diphosphatase
   H2O + Undecaprenyl diphosphate => H+ + Phosphate + Undecaprenyl phosphate  (cytosol)
   Genes: ybjG [b0841] or pgpB [b1278] or bacA [b3057]

71. Undecaprenyl-diphosphatase (periplasm)
   H2O + Undecaprenyl diphosphate => H+ + Phosphate + Undecaprenyl phosphate  (periplasm)
   Genes: ybjG [b0841] or pgpB [b1278] or bacA [b3057]

Genes: fabZ, fabA, acpP, aas, fabG, fabF, fabB, rffM, ddlB, ddlA, tesB, glmU, fadK, fadD, rfbA, rffH, galU, murI, gmm, glmS, gmd, cpsB, mraY, glmM, rfbC, rfbD, rfbB, rffG, murE, murA, murG, murD, murC, murB, ybjG, pgpB, bacA, murF

Subsystem: Cell Envelope Biosynthesis